Thiamine metabolism in Clostridium tyrobutyricum UC7086
Subsystem of Clostridium_tyrobutyricum_UC7086_SEED_model (marcelo-nd/bacarena_DF), a genome-scale metabolic model of Clostridium tyrobutyricum UC7086. It holds 6 reactions and 5 genes.
The model file names no subsystems; reactions are grouped by the subsystem or pathway that their identifiers have in BiGG, VMH, KEGG or MetaCyc, so a group may be only a fragment of its pathway.

1. ATP:4-amino-5-hydroxymethyl-2-methylpyrimidine 5-phosphotransferase, EC 2.7.1.49
   ATP + Toxopyrimidine <-> ADP + H+ + 4-Amino-5-phosphomethyl-2-methylpyrimidine  (cytosol_0)
   Genes: fig|1212547.3.peg.3011

2. ATP:4-amino-2-methyl-5-phosphomethylpyrimidine phosphotransferase, EC 2.7.4.7
   ATP + H+ + 4-Amino-5-phosphomethyl-2-methylpyrimidine <-> ADP + 4-Amino-2-methyl-5-diphosphomethylpyrimidine  (cytosol_0)
   Genes: fig|1212547.3.peg.3011

3. 2 methyl 4 amino 5 hydroxymethylpyrimidine diphosphate 4 methyl 5 2 phosphoethyl thiazole 2 methyl 4 aminopyridine 5 methenyltransferase, EC 2.5.1.3
   4-Methyl-5--2-phosphoethyl-thiazole + 4-Amino-2-methyl-5-diphosphomethylpyrimidine <-> PPi + Thiamine phosphate  (cytosol_0)
   Genes: fig|1212547.3.peg.3009

4. ATP thiamine diphosphotransferase, EC 2.7.6.2
   ATP + Thiamin <-> AMP + TPP + H+  (cytosol_0)
   Genes: fig|1212547.3.peg.255

5. 1-Deoxy-D-xylulose-5-phosphate pyruvate-lyase (carboxylating), EC 2.2.1.7
   Pyruvate + H+ + Glyceraldehyde3-phosphate -> CO2 + 1-deoxy-D-xylulose5-phosphate  (cytosol_0)
   Genes: fig|1212547.3.peg.356

6. ATP:4-methyl-5-(2-hydroxyethyl)-thiazole 2-phosphotransferase, EC 2.7.1.50
   ATP + 4-Methyl-5--2-hydroxyethyl-thiazole <-> ADP + H+ + 4-Methyl-5--2-phosphoethyl-thiazole  (cytosol_0)
   Genes: fig|1212547.3.peg.3010